blankName (bsc-life/mteapy): Glucocorticoid biosynthesis
Organism: Homo sapiens
11 reactions and 8 genes.

1. Pregnenolone:NAD+ 3-oxidoreductase (MAR01979), EC 1.1.1.145
   NAD+ + pregnenolone → H+ + NADH + pregn-5-ene-3,20-dione  (cytosol)
   Genes: HSD3B1 or HSD3B2
   Evidence: PMID 2243100, 2770297, 1944309, 12832414

2. MAR01980, EC 5.3.3.1
   pregn-5-ene-3,20-dione → progesterone  (cytosol)
   Genes: HSD3B1 or HSD3B2
   Evidence: PMID 2243100, 2770297, 1944309, 12832414

3. MAR01981, EC 1.14.99.9
   H+ + NADPH + O2 + progesterone → 17alpha-hydroxyprogesterone + H2O + NADP+  (cytosol)
   Genes: CYP17A1
   Evidence: PMID 10406467

4. MAR01985, EC 1.14.99.-
   17alpha-hydroxyprogesterone + NADPH + O2 → 4-androstene-3,17-dione + acetate + H2O + NADP+  (cytosol)
   Genes: CYP17A1 or BCO2
   Evidence: PMID 7578007, 10049998, 10049998, 7578007

5. MAR01988, EC 1.14.99.10
   17alpha-hydroxyprogesterone + H+ + NADPH + O2 → 11-deoxycortisol + H2O + NADP+  (cytosol)
   Genes: CYP21A2
   Evidence: PMID 3487786, 3038528

6. MAR01987, EC 1.14.99.-
   17alpha-hydroxyprogesterone + NADPH + O2 ⇌ 4-androstene-3,17-dione + acetate + H2O + NADP+  (endoplasmic reticulum)
   Genes: CYP17A1 or BCO2
   Evidence: PMID 7578007, 10049998, 10049998, 7578007

7. steroid,reduced ferredoxin:oxygen oxidoreductase (11-hydroxylating) (MAR01995), EC 1.14.15.4
   11-deoxycortisol + H+ + NADPH + O2 → cortisol + H2O + NADP+  (mitochondria)
   Genes: CYP11B1 or CYP11B2
   Evidence: PMID 2592361, 1741400, 9536209

8. MAR02000, EC 1.14.15.4, 1.14.99.-
   cortisol + H+ + 2 NADPH + O2 → 11beta-hydroxyandrost-4-ene-3,17-dione + acetate + 2 H2O + 2 NADP+  (mitochondria)
   Genes: CYP17A1 or CYP11B1 or CYP11B2 or BCO2
   Evidence: PMID 10049998

9. Cortisol:NADP+ 11-oxidoreductase (MAR01996), EC 1.1.1.146
   cortisol + NADP+ → cortisone + H+ + NADPH  (cytosol)
   Genes: HSD11B1
   Evidence: PMID 1885595

10. MAR01999, EC 1.14.15.4, 1.14.99.9
   cortisol + H+ + 2 NADPH + O2 → 11beta-hydroxyandrost-4-ene-3,17-dione + acetate + 2 H2O + 2 NADP+  (cytosol)
   Genes: CYP17A1 or CYP11B1 or CYP11B2 or BCO2
   Evidence: PMID 10049998

11. MAR02001, EC 1.14.15.4, 1.14.99.-
   cortisol + H+ + 2 NADPH + O2 → 11beta-hydroxyandrost-4-ene-3,17-dione + acetate + 2 H2O + 2 NADP+  (endoplasmic reticulum)
   Genes: CYP17A1 or CYP11B1 or CYP11B2 or BCO2
   Evidence: PMID 10049998

Genes: HSD3B1, HSD3B2, CYP17A1, BCO2, CYP21A2, CYP11B1, CYP11B2, HSD11B1